Exchange and demand reactions in an organism or community that the file does not name
Subsystem of JB_bin_11_pep (JianfengLiu1/Biohydrogen_GEMs_iMeta), a genome-scale metabolic model of an organism or community that the file does not name. It holds 133 reactions.

Boundary reactions, extracellular space, leaves the system: Meso-2,6-Diaminoheptanedioate; Trans 4 Hydroxy L proline; 3 Hydroxydodecanoic 5 en acid; L Arabinitol; Acetaldehyde; R Acetoin; Adenine; L-Alanine; N-Acetyl-D-glucosamine(anhydrous)N-Acetylmuramic acid; Ampicillin; L-Arabinose; L-Arginine; L-Asparagine; L-Aspartate; Benzoate; Cellobiose; Citrate; Chloramphenicol; Carboxymycobactin T (R=8 carbon, final carbon is carboxyl group); CO2; Carbon monoxide; L-Cysteine; Doxorubicin; Deoxyribose; 1-deoxy-D-xylulose; Formaldehyde; Fe(III)dicitrate; Ferrypyoverdine P putida KT2440 specific; Folate; Formate; D-Fructose; L-Fucose; Fusidic acid; Beta D-Galactose; D-Galactose; D-Glucose; D-Glucuronate 1-phosphate; L-Glutamine; L-Glutamate; Glycine; Glycerol; Oxidized glutathione; Reduced glutathione; Guanine; Bicarbonate; L-Histidine; Hexanoate (n-C6:0); L-Isoleucine; Indole; Iron bound extracellular staphyloferrin A; Iron bound extracellular staphyloferrin B; Lactose; L-Leucine; Lipoate; L-Lysine; M-Xylene; L-Malate; D-Mannose 1-phosphate; Mannotetraose; Melibiose; Methanol; D-Methionine; L-Methionine; Methanesulfonate; Novobiocin; O2; Octadecenoate (n-C18:1); P-methyltoluene; L-Phenylalanine; L-Proline; Pyoverdine P putida specific; Raffinose; Salicylate; L-Serine; Spermidine; Staphyloferrin A; Staphyloferrin B; D-tartrate; Taurine; Tagatose; L-Threonine; Toluene; L-Tryptophan; Tetradecenoate (n-C14:1); Tetracycline; L-Tyrosine; UDP-N-acetyl-D-glucosamine; UMP; L-Valine; Xanthine; Maltose; D-Galacturonate; GLCN; L-Inositol; Xylose; D-Mannitol; Succinate; Coniferol; D-Mannose; Ornithine; Acetate; TRHL; Pyruvate; Methanamine; Oxalate; Sucrose; Xylan.
Boundary reactions, extracellular space, both ways: Calcium; Cadmium; Chloride; Co2+; Copper; Fe2+; Iron (Fe3+); Hydrogen peroxide; H2O; Hydrogen sulfide; H+; Hydroxylamine; Potassium; Magnesium; Manganese; Sodium; Ammonium; Nickel; Nitrite; Nitrate; Phosphate; Sulfite; Sulfate; Zinc.
Boundary reactions, cytosol, leaves the system: Lipoate (protein bound); Glycolaldehyde.